One subsystem of SRR9220252.asm1 (Gibbons-Lab/2021_microbiome_course_data), a genome-scale metabolic model of an organism or community that the file does not name: 11 reactions and 9 genes.
The model file names no subsystems; reactions are grouped by the subsystem or pathway that their identifiers have in BiGG, VMH, KEGG or MetaCyc, so a group may be only a fragment of its pathway.

1. DGTP:pyruvate 2-O-phosphotransferase, cytosol, EC 2.7.1.40
   DGDP + H+ + Phosphoenolpyruvate → DGTP + Pyruvate  (cytosol)
   Genes: k141_41_11

2. ANTDR
   ATP + Reduced FMN → DATP + FMN C17H19N4O9P + H2O  (cytosol)
   Genes: k141_77_5

3. AP3S
   ADP + ATP + 4 H+ → P1,P3-Bis(5-adenosyl) triphosphate + Diphosphate  (cytosol)
   Genes: k141_14_51

4. TPHAP
   H2O + P1,P3-Bis(5-adenosyl) triphosphate → ADP + AMP + 5 H+  (cytosol)

5. Deoxyguanosine kinase, EC 2.7.1.113, 2.7.1.145, 2.7.1.74
   ATP + Deoxyguanosine → ADP + DGMP + H+  (cytosol)
   Genes: k141_10_33

6. GDPDPKE
   ATP + GTP + 6 H+ → AMP + PppGpp  (cytosol)
   Genes: k141_15_20 or k141_15_54

7. GDTPR
   H2O + PppGpp → 8 H+ + Phosphate + Guanosine 3',5'-bis(diphosphate)  (cytosol)
   Genes: k141_15_54 or k141_74_24

8. PPGPPDPE
   H2O + PppGpp → GTP + 7 H+ + Diphosphate  (cytosol)
   Genes: k141_15_20

9. Ribosylpyrimidine nucleosidase, EC 3.2.2.1, 3.2.2.8
   Guanosine + H2O → Guanine + D-Ribose  (cytosol)
   Genes: k141_57_9 or k141_6_1

10. RNTR2_2
   Reduced FMN + GTP → DGTP + FMN C17H19N4O9P + H2O  (cytosol)
   Genes: k141_77_5

11. DATP:pyruvate O2-phosphotransferase Purine metabolism EC:2.7.1.40
   DADP + H+ + Phosphoenolpyruvate → DATP + Pyruvate  (cytosol)
   Genes: k141_41_11

Subsystem: Purine metabolism